Pathway: Cyanoamino acid metabolism - Bradyrhizobium sp. BWA-3-5
KEGG pathway brab00460
Organism: Bradyrhizobium sp. BWA-3-5 (Prokaryotes > Bacteria > Alphaproteobacteria > Bradyrhizobium)
The steps and any description are KEGG's general ones. This genome's genes are matched to them by orthology.
Only part of this genome's gene assignments is listed here.
Class: Metabolism > Metabolism of other amino acids

Reactions:
Glycine <=> L-Serine. 5,10-Methylenetetrahydrofolate + Glycine + H2O <=> Tetrahydrofolate + L-Serine (R00945, EC 2.1.2.1). Catalysed by glycine hydroxymethyltransferase: glyA (RX331_17080).
